protein (wtscott31/megasphaera-mjr8396c-gem): heterolactic fermentation
Organism: Bifidobacterium adolescentis
85 reactions and 17 genes.

1. ATP:D-glucose 6-phosphotransferase (rxn00216_c0), EC 2.7.1.1, 2.7.1.2
   D-Glucose + ATP -> H+ + ADP + D-glucose-6-phosphate  (cytosol)
   Genes: WP_011743321.1

2. D-glucose-6-phosphate aldose-ketose-isomerase (rxn00558_c0), EC 5.3.1.9
   D-glucose-6-phosphate <-> D-fructose-6-phosphate  (cytosol)
   Genes: WP_026647255.1

3. beta-D-Glucose 6-phosphate ketol-isomerase (rxn02380_c0), EC 5.3.1.9
   beta-D-Glucose 6-phosphate <-> D-fructose-6-phosphate  (cytosol)
   Genes: WP_026647255.1

4. D-glucose-6-phosphate:NADP+ 1-oxidoreductase (rxn00604_c0), EC 1.1.1.49
   NADP + D-glucose-6-phosphate <-> H+ + NADPH + 6-phospho-D-glucono-1-5-lactone  (cytosol)
   Genes: WP_034984327.1

5. beta-D-Glucose-6-phosphate:NADP+ 1-oxoreductase (rxn01975_c0), EC 1.1.1.49
   NADP + beta-D-Glucose 6-phosphate <-> H+ + NADPH + 6-phospho-D-glucono-1-5-lactone  (cytosol)
   Genes: WP_034984327.1

6. D-glucose-6-phosphate:NADP+ 1-oxidoreductase (rxn15072_c0), EC 1.1.1.49
   NADP + 6-O-phosphonato-alpha-D-glucopyranose <-> H+ + NADPH + 6-phospho-D-glucono-1-5-lactone  (cytosol)
   Genes: WP_034984327.1

7. alpha-D-Glucose 6-phosphate ketol-isomerase (rxn01977_c0), EC 5.3.1.9
   D-glucose-6-phosphate <-> beta-D-Glucose 6-phosphate  (cytosol)
   Genes: WP_026647255.1

8. 2-phospho-D-glycerate hydro-lyase (phosphoenolpyruvate-forming) (rxn00459_c0), EC 4.2.1.11
   2-Phospho-D-glycerate <-> H2O + Phosphoenolpyruvate  (cytosol)
   Genes: WP_003808948.1

9. ATP:pyruvate 2-O-phosphotransferase (rxn00148_c0), EC 2.7.1.40
   H+ + ADP + Phosphoenolpyruvate -> Pyruvate + ATP  (cytosol)
   Genes: WP_021913704.1

10. (S)-Lactate:NAD+ oxidoreductase (rxn00499_c0), EC 1.1.1.27
   NAD + L-Lactate <-> H+ + Pyruvate + NADH  (cytosol)
   Genes: WP_003810784.1

11. GTP:pyruvate 2-O-phosphotransferase (rxn00304_c0), EC 2.7.1.40
   H+ + Phosphoenolpyruvate + GDP -> Pyruvate + GTP  (cytosol)
   Genes: WP_021913704.1

12. CTP:pyruvate 2-O-phosphotransferase (rxn00411_c0), EC 2.7.1.40
   H+ + Phosphoenolpyruvate + CDP -> Pyruvate + CTP  (cytosol)
   Genes: WP_021913704.1

13. UTP:pyruvate 2-O-phosphotransferase (rxn00460_c0), EC 2.7.1.40
   H+ + UDP + Phosphoenolpyruvate -> Pyruvate + UTP  (cytosol)
   Genes: WP_021913704.1

14. ITP:pyruvate 2-O-phosphotransferase (rxn00517_c0), EC 2.7.1.40
   H+ + Phosphoenolpyruvate + IDP -> Pyruvate + ITP  (cytosol)
   Genes: WP_021913704.1

15. ITP:D-glucose 6-phosphotransferase (rxn00518_c0), EC 2.7.1.1, 2.7.1.2
   D-Glucose + ITP -> H+ + D-glucose-6-phosphate + IDP  (cytosol)
   Genes: WP_011743321.1

16. ITP:D-fructose 6-phosphotransferase (rxn00635_c0), EC 2.7.1.1, 2.7.1.2
   D-Fructose + ITP -> H+ + IDP + D-fructose-6-phosphate  (cytosol)
   Genes: WP_011743321.1

17. ITP:D-mannose 6-phosphotransferase (rxn00976_c0), EC 2.7.1.1, 2.7.1.2
   ITP + D-Mannose -> H+ + IDP + D-mannose-6-phosphate  (cytosol)
   Genes: WP_011743321.1

18. ITP:D-glucosamine 6-phosphotransferase (rxn01442_c0), EC 2.7.1.1, 2.7.1.2
   ITP + GLUM -> H+ + IDP + D-Glucosamine phosphate  (cytosol)
   Genes: WP_011743321.1

19. ITP:D-hexose 6-phosphotransferase (rxn02043_c0), EC 2.7.1.1, 2.7.1.2
   ITP + D-Hexose -> IDP + D-Hexose 6-phosphate  (cytosol)
   Genes: WP_011743321.1

20. ITP:D-hexose 6-phosphotransferase (rxn02059_c0), EC 2.7.1.1, 2.7.1.2
   ITP + Sorbitol -> H+ + IDP + Sorbitol 6-phosphate  (cytosol)
   Genes: WP_011743321.1

21. ITP:D-glucose 6-phosphotransferase (rxn15058_c0), EC 2.7.1.1, 2.7.1.2
   ITP + ALPHA-D-GLUCOSE -> H+ + IDP + 6-O-phosphonato-alpha-D-glucopyranose  (cytosol)
   Genes: WP_011743321.1

22. alpha-D-Glucose 6-phosphate ketol-isomerase (rxn15364_c0), EC 5.3.1.9
   6-O-phosphonato-alpha-D-glucopyranose <-> 6-O-phosphonato-beta-D-fructofuranose  (cytosol)
   Genes: WP_026647255.1

23. ITP:D-glucose 6-phosphotransferase (rxn15059_c0), EC 2.7.1.1, 2.7.1.2
   beta-D-Glucose + ITP -> H+ + IDP + beta-D-Glucose 6-phosphate  (cytosol)
   Genes: WP_011743321.1

24. ITP:D-fructose 6-phosphotransferase (rxn15084_c0), EC 2.7.1.1, 2.7.1.2
   D-Fructose + ITP -> H+ + IDP + 6-O-phosphonato-beta-D-fructofuranose  (cytosol)
   Genes: WP_011743321.1

25. ITP:D-mannose 6-phosphotransferase (rxn15175_c0), EC 2.7.1.1, 2.7.1.2
   ITP + ALPHA-D-MANNOSE -> H+ + IDP + D-mannose-6-phosphate  (cytosol)
   Genes: WP_011743321.1

26. ITP:D-mannose 6-phosphotransferase (rxn15176_c0), EC 2.7.1.1, 2.7.1.2
   ITP + beta-D-Mannose -> H+ + IDP + D-mannose-6-phosphate  (cytosol)
   Genes: WP_011743321.1

27. ITP:D-glucosamine 6-phosphotransferase (rxn15287_c0), EC 2.7.1.1, 2.7.1.2
   ITP + beta-D-Glucosamine -> H+ + IDP + D-Glucosamine phosphate  (cytosol)
   Genes: WP_011743321.1

28. dATP:pyruvate 2-O-phosphotransferase (rxn00840_c0), EC 2.7.1.40
   H+ + Phosphoenolpyruvate + dADP -> Pyruvate + dATP  (cytosol)
   Genes: WP_021913704.1

29. dATP:D-glucose 6-phosphotransferase (rxn00841_c0), EC 2.7.1.1, 2.7.1.2
   D-Glucose + dATP -> H+ + D-glucose-6-phosphate + dADP  (cytosol)
   Genes: WP_011743321.1

30. dATP:D-fructose 6-phosphotransferase (rxn00842_c0), EC 2.7.1.1, 2.7.1.2
   D-Fructose + dATP -> H+ + D-fructose-6-phosphate + dADP  (cytosol)
   Genes: WP_011743321.1

31. dATP:D-mannose 6-phosphotransferase (rxn00978_c0), EC 2.7.1.1, 2.7.1.2
   dATP + D-Mannose -> H+ + dADP + D-mannose-6-phosphate  (cytosol)
   Genes: WP_011743321.1

32. dATP:D-glucosamine 6-phosphotransferase (rxn01443_c0), EC 2.7.1.1, 2.7.1.2
   dATP + GLUM -> H+ + D-Glucosamine phosphate + dADP  (cytosol)
   Genes: WP_011743321.1

33. dATP:D-hexose 6-phosphotransferase (rxn02044_c0), EC 2.7.1.1, 2.7.1.2
   dATP + D-Hexose -> dADP + D-Hexose 6-phosphate  (cytosol)
   Genes: WP_011743321.1

34. dATP:D-hexose 6-phosphotransferase (rxn02060_c0), EC 2.7.1.1, 2.7.1.2
   Sorbitol + dATP -> H+ + dADP + Sorbitol 6-phosphate  (cytosol)
   Genes: WP_011743321.1

35. dATP:D-glucose 6-phosphotransferase (rxn15148_c0), EC 2.7.1.1, 2.7.1.2
   dATP + ALPHA-D-GLUCOSE -> H+ + dADP + 6-O-phosphonato-alpha-D-glucopyranose  (cytosol)
   Genes: WP_011743321.1

36. dATP:D-glucose 6-phosphotransferase (rxn15149_c0), EC 2.7.1.1, 2.7.1.2
   beta-D-Glucose + dATP -> H+ + dADP + beta-D-Glucose 6-phosphate  (cytosol)
   Genes: WP_011743321.1

37. dATP:D-fructose 6-phosphotransferase (rxn15150_c0), EC 2.7.1.1, 2.7.1.2
   D-Fructose + dATP -> H+ + dADP + 6-O-phosphonato-beta-D-fructofuranose  (cytosol)
   Genes: WP_011743321.1

38. dATP:D-mannose 6-phosphotransferase (rxn15180_c0), EC 2.7.1.1, 2.7.1.2
   dATP + ALPHA-D-MANNOSE -> H+ + dADP + D-mannose-6-phosphate  (cytosol)
   Genes: WP_011743321.1

39. dATP:D-mannose 6-phosphotransferase (rxn15181_c0), EC 2.7.1.1, 2.7.1.2
   dATP + beta-D-Mannose -> H+ + dADP + D-mannose-6-phosphate  (cytosol)
   Genes: WP_011743321.1

40. dATP:D-glucosamine 6-phosphotransferase (rxn15288_c0), EC 2.7.1.1, 2.7.1.2
   dATP + beta-D-Glucosamine -> H+ + D-Glucosamine phosphate + dADP  (cytosol)
   Genes: WP_011743321.1

41. dGTP:pyruvate 2-O-phosphotransferase (rxn01354_c0), EC 2.7.1.40
   H+ + Phosphoenolpyruvate + dGDP -> Pyruvate + dGTP  (cytosol)
   Genes: WP_021913704.1

42. NTP:pyruvate O2-phosphotransferase (rxn01667_c0), EC 2.7.1.40
   H+ + Phosphoenolpyruvate + NDP -> Pyruvate + NTP  (cytosol)
   Genes: WP_021913704.1

43. Ethanol:NAD+ oxidoreductase (rxn00543_c0), EC 1.1.1.1
   NAD + Ethanol <-> H+ + NADH + Acetaldehyde  (cytosol)
   Genes: WP_003808254.1 or WP_038444075.1

44. acetaldehyde:NAD+ oxidoreductase (CoA-acetylating) (rxn00171_c0), EC 1.2.1.10
   NAD + CoA + Acetaldehyde <-> H+ + NADH + Acetyl-CoA  (cytosol)
   Genes: WP_038444075.1

45. acetyl-CoA:phosphate acetyltransferase (rxn00173_c0), EC 2.3.1.8
   Phosphate + Acetyl-CoA <-> CoA + Acetylphosphate  (cytosol)
   Genes: WP_038444392.1

46. ATP:D-fructose 6-phosphotransferase (rxn00547_c0), EC 2.7.1.1, 2.7.1.2
   ATP + D-Fructose -> H+ + ADP + D-fructose-6-phosphate  (cytosol)
   Genes: WP_011743321.1

47. Glycerol:NAD+ oxidoreductase (rxn00763_c0), EC 1.1.1.1
   NAD + Glycerol <-> H+ + NADH + D-Glyceraldehyde  (cytosol)
   Genes: WP_003808254.1 or WP_034984259.1 or WP_038444075.1 or WP_038445184.1 or WP_038445431.1

48. butanal:NAD+ oxidoreductase (CoA-acylating) (rxn00869_c0), EC 1.2.1.10
   NAD + CoA + Butanal <-> H+ + NADH + Butyryl-CoA  (cytosol)
   Genes: WP_038444075.1

49. ATP:D-mannose 6-phosphotransferase (rxn00975_c0), EC 2.7.1.1, 2.7.1.2
   ATP + D-Mannose -> H+ + ADP + D-mannose-6-phosphate  (cytosol)
   Genes: WP_011743321.1

50. 2-Phospho-D-glycerate 2,3-phosphomutase (rxn01106_c0), EC 5.4.2.11
   2-Phospho-D-glycerate <-> 3-Phosphoglycerate  (cytosol)
   Genes: WP_003808215.1

51. ATP:3-phospho-D-glycerate 1-phosphotransferase (rxn01100_c0), EC 2.7.2.3
   ATP + 3-Phosphoglycerate <-> ADP + 1,3-Bisphospho-D-glycerate  (cytosol)
   Genes: WP_021913443.1

52. D-Glyceraldehyde-3-phosphate:NAD+ oxidoreductase(phosphorylating) (rxn00781_c0), EC 1.2.1.12
   Phosphate + NAD + Glyceraldehyde3-phosphate <-> H+ + NADH + 1,3-Bisphospho-D-glycerate  (cytosol)
   Genes: WP_003810708.1

53. 3-phospho-D-glycerate 1,2-phosphomutase (rxn01216_c0), EC 5.4.2.11
   H+ + 1,3-Bisphospho-D-glycerate -> DPG  (cytosol)
   Genes: WP_003808215.1

54. 2,3-bisphospho-D-glycerate 2-phosphohydrolase (rxn01104_c0), EC 5.4.2.11
   H2O + DPG -> Phosphate + 2 H+ + 3-Phosphoglycerate  (cytosol)
   Genes: WP_003808215.1

55. D-Ribulose-5-phosphate 3-epimerase (rxn01116_c0), EC 5.1.3.1
   D-Ribulose5-phosphate <-> D-Xylulose5-phosphate  (cytosol)
   Genes: WP_038444440.1

56. D-Xylulose 5-phosphate D-glyceraldehyde-3-phosphate-lyase (adding phosphate; acetyl-phosphate-forming) (rxn01187_c0), EC 4.1.2.9
   Phosphate + D-Xylulose5-phosphate -> H2O + Acetylphosphate + Glyceraldehyde3-phosphate  (cytosol)
   Genes: WP_011743105.1

57. ATP:beta-D-glucose 6-phosphotransferase (rxn01169_c0), EC 2.7.1.1, 2.7.1.2
   beta-D-Glucose + ATP -> H+ + ADP + beta-D-Glucose 6-phosphate  (cytosol)
   Genes: WP_011743321.1

58. ATP:D-glucosamine 6-phosphotransferase (rxn01439_c0), EC 2.7.1.1, 2.7.1.2
   ATP + GLUM -> H+ + ADP + D-Glucosamine phosphate  (cytosol)
   Genes: WP_011743321.1

59. Retinol:NAD+ oxidoreductase (rxn01530_c0), EC 1.1.1.1
   NAD + Retinol <-> H+ + NADH + Retinal  (cytosol)
   Genes: WP_003808254.1 or WP_038444075.1

60. (R)-Mevalonate:NAD+ oxidoreductase (rxn01608_c0), EC 1.1.1.1
   NADH + Mevaldate -> NAD + Mevalonic acid  (cytosol)
   Genes: WP_003808254.1 or WP_038444075.1

61. Propane-1,3-diol:NAD+ 1-oxidoreductase (rxn01710_c0), EC 1.1.1.1
   H+ + NADH + Propanal <-> NAD + Optal  (cytosol)
   Genes: WP_003808254.1 or WP_038444075.1

62. Phenylethylalcohol:NAD+ oxidoreductase (rxn01902_c0), EC 1.1.1.1
   NAD + 2-phenylethanol <-> H+ + NADH + alpha-Tolualdehyde  (cytosol)
   Genes: WP_003808254.1 or WP_038444075.1

63. ATP:D-hexose 6-phosphotransferase (rxn02042_c0), EC 2.7.1.1, 2.7.1.2
   ATP + D-Hexose -> ADP + D-Hexose 6-phosphate  (cytosol)
   Genes: WP_011743321.1

64. ATP:D-hexose 6-phosphotransferase (rxn02057_c0), EC 2.7.1.1, 2.7.1.2
   ATP + Sorbitol -> H+ + ADP + Sorbitol 6-phosphate  (cytosol)
   Genes: WP_011743321.1

65. 3-Mercaptolactate:NAD+ oxidoreductase (rxn02228_c0), EC 1.1.1.27
   NAD + 3-Mercaptolactate <-> H+ + NADH + Mercaptopyruvate  (cytosol)
   Genes: WP_003810784.1

66. 3-Phospho-D-erythronate hydro-lyase (rxn02936_c0), EC 4.2.1.11
   3-Phospho-D-erythronate <-> H2O + Phosphoenol-4-deoxy-3-tetrulosonate  (cytosol)
   Genes: WP_003808948.1

67. 4-Hydroxyphenylethanol:NAD+ oxidoreductase (rxn02996_c0), EC 1.1.1.1
   NAD + Tyrosol <-> H+ + NADH + 4-Hydroxyphenylacetaldehyde  (cytosol)
   Genes: WP_003808254.1 or WP_038444075.1

68. rxn03282 (rxn03282_c0), EC 1.1.1.1
   NAD + 5beta-Cholestane-3alpha,7alpha,26-triol <-> H+ + NADH + 3alpha,7alpha-Dihydroxy-5beta-cholestan-26-al  (cytosol)
   Genes: WP_003808254.1 or WP_038444075.1

69. 3,4-Dihydroxyphenylethyleneglycol:NAD+ oxidoreductase (rxn03333_c0), EC 1.1.1.1
   NAD + 3,4-Dihydroxyphenylethyleneglycol <-> H+ + NADH + 3,4-Dihydroxymandelaldehyde  (cytosol)
   Genes: WP_003808254.1 or WP_038444075.1

70. 3-Methylbutanol:NAD(P) oxidoreductase (rxn03955_c0), EC 1.1.1.1
   NAD + Isoamyl alcohol <-> H+ + NADH + 3-Methylbutanal  (cytosol)
   Genes: WP_003808254.1 or WP_038444075.1

71. 1-hydroxymethylnaphthalene:NAD+ oxidoreductase (rxn04726_c0), EC 1.1.1.1
   NAD + 1-Naphthalenemethanol <-> H+ + NADH + 1-Naphthaldehyde  (cytosol)
   Genes: WP_003808254.1 or WP_038444075.1

72. (2-naphthyl)methanol:NAD+ oxidoreductase (rxn04736_c0), EC 1.1.1.1
   NAD + (2-Naphthyl)methanol <-> H+ + NADH + 2-Naphthaldehyde  (cytosol)
   Genes: WP_003808254.1 or WP_038444075.1

73. Trichloroethanol:NAD+ oxidoreductase (rxn04908_c0), EC 1.1.1.1
   H+ + NADH + Chloral hydrate -> H2O + NAD + Trichloroethanol  (cytosol)
   Genes: WP_003808254.1 or WP_038444075.1

74. alcophosphamide:NAD+ oxidoreductase (rxn11809_c0), EC 1.1.1.1
   H+ + NADH + Aldophosphamide <-> NAD + Alcophosphamide  (cytosol)
   Genes: WP_003808254.1 or WP_038444075.1

75. 2-phenyl-1,3-propanediol monocarbamate:NAD+ oxidoreductase (rxn11834_c0), EC 1.1.1.1
   NAD + 2-Phenyl-1,3-propanediol monocarbamate <-> H+ + NADH + 3-Carbamoyl-2-phenylpropionaldehyde  (cytosol)
   Genes: WP_003808254.1 or WP_038444075.1

76. 4-hydroxy-5-phenyltetrahydro-1,3-oxazin-2-one:NAD+ oxidoreductase (rxn11838_c0), EC 1.1.1.1
   NAD + 4-Hydroxy-5-phenyltetrahydro-1,3-oxazin-2-one <-> H+ + NADH + 5-Phenyl-1,3-oxazinane-2,4-dione  (cytosol)
   Genes: WP_003808254.1 or WP_038444075.1

77. trans-3-Chloro-2-propene-1-ol:NAD+ oxidoreductase (rxn14054_c0), EC 1.1.1.1
   NAD + trans-3-Chloro-2-propene-1-ol <-> H+ + NADH + 3-Chloroallyl aldehyde  (cytosol)
   Genes: WP_003808254.1 or WP_038444075.1

78. cis-3-Chloro-2-propene-1-ol:NAD+ oxidoreductase (rxn14089_c0), EC 1.1.1.1
   NAD + cis-3-Chloro-2-propene-1-ol <-> H+ + NADH + cis-3-Chloroallyl aldehyde  (cytosol)
   Genes: WP_003808254.1 or WP_038444075.1

79. ATP:D-fructose 6-phosphotransferase (rxn15081_c0), EC 2.7.1.1, 2.7.1.2
   ATP + D-Fructose -> H+ + ADP + 6-O-phosphonato-beta-D-fructofuranose  (cytosol)
   Genes: WP_011743321.1

80. ATP:D-mannose 6-phosphotransferase (rxn15173_c0), EC 2.7.1.1, 2.7.1.2
   ATP + ALPHA-D-MANNOSE -> H+ + ADP + D-mannose-6-phosphate  (cytosol)
   Genes: WP_011743321.1

81. ATP:D-mannose 6-phosphotransferase (rxn15174_c0), EC 2.7.1.1, 2.7.1.2
   ATP + beta-D-Mannose -> H+ + ADP + D-mannose-6-phosphate  (cytosol)
   Genes: WP_011743321.1

82. ATP:alpha-D-glucose 6-phosphotransferase (rxn15249_c0), EC 2.7.1.1, 2.7.1.2
   ATP + ALPHA-D-GLUCOSE -> H+ + ADP + 6-O-phosphonato-alpha-D-glucopyranose  (cytosol)
   Genes: WP_011743321.1

83. ATP:D-glucosamine 6-phosphotransferase (rxn15284_c0), EC 2.7.1.1, 2.7.1.2
   ATP + beta-D-Glucosamine -> H+ + ADP + D-Glucosamine phosphate  (cytosol)
   Genes: WP_011743321.1

84. ATP:D-fructose 6-phosphotransferase (rxn15435_c0), EC 2.7.1.1, 2.7.1.2
   ATP + FRUCTOSE -> H+ + ADP + 6-O-phosphonato-beta-D-fructofuranose  (cytosol)
   Genes: WP_011743321.1

85. Ribulose Phosphate 3 Epimerase (rxn33862_c0), EC 5.1.3.1
   L-ribulose-5-phosphate <-> L-Xylulose 5-phosphate  (cytosol)
   Genes: WP_038444440.1